A KEGG organism pathway
Organism: Solanum tuberosum (potato) (Eukaryotes > Plants > Eudicots > Nightshade family)
Projected from a reference pathway through KEGG orthologs, so not all of it need apply to this organism.

Reaction sequence 1:
1. Pyruvate => (S)-2-Acetolactate. (S)-2-Acetolactate + CO2 <=> 2 Pyruvate (R00226, EC 2.2.1.6). Catalysed by acetolactate synthase I/II/III large subunit: 102588606, AHAS (102594064), 102595762; acetolactate synthase I/III small subunit: 102581549, 102600503.
2. (S)-2-Acetolactate <=> 3-Hydroxy-3-methyl-2-oxobutanoic acid (R05071, EC 1.1.1.86). Catalysed by ketol-acid reductoisomerase: 102595769, 102601054.
3. 3-Hydroxy-3-methyl-2-oxobutanoic acid => (R)-2,3-Dihydroxy-3-methylbutanoate. (R)-2,3-Dihydroxy-3-methylbutanoate + NADP+ <=> 3-Hydroxy-3-methyl-2-oxobutanoic acid + NADPH + H+ (R04440, EC 1.1.1.86). Catalysed by ketol-acid reductoisomerase: 102595769, 102601054.
- Alternative to steps 2-3: (S)-2-Acetolactate => (R)-2,3-Dihydroxy-3-methylbutanoate. (R)-2,3-Dihydroxy-3-methylbutanoate + NADP+ <=> (S)-2-Acetolactate + NADPH + H+ (R04439, EC 1.1.1.86). Catalysed by ketol-acid reductoisomerase: 102595769, 102601054.
4. (R)-2,3-Dihydroxy-3-methylbutanoate => 3-Methyl-2-oxobutanoic acid. (R)-2,3-Dihydroxy-3-methylbutanoate <=> 3-Methyl-2-oxobutanoic acid + H2O (R04441, EC 4.2.1.9). Catalysed by dihydroxy-acid dehydratase: 102603493, 102606211.
5. 3-Methyl-2-oxobutanoic acid <=> L-Valine. L-Valine + 2-Oxoglutarate <=> 3-Methyl-2-oxobutanoic acid + L-Glutamate (R01214, EC 2.6.1.42). Catalysed by branched-chain amino acid aminotransferase: BCAT2 (102577847), BCAT1 (102577883), 102585781, 102591763, 102594516, 102602757, 102603093.
6. New starting compound: 2-Oxobutanoate => (S)-2-Aceto-2-hydroxybutanoate. Pyruvate + 2-Oxobutanoate <=> (S)-2-Aceto-2-hydroxybutanoate + CO2 (R08648, EC 2.2.1.6). Catalysed by acetolactate synthase I/II/III large subunit: 102588606, AHAS, 102595762; acetolactate synthase I/III small subunit: 102581549, 102600503.
7. (S)-2-Aceto-2-hydroxybutanoate <=> (R)-3-Hydroxy-3-methyl-2-oxopentanoate (R05069, EC 1.1.1.86). Catalysed by ketol-acid reductoisomerase: 102595769, 102601054.
8. (R)-3-Hydroxy-3-methyl-2-oxopentanoate => (R)-2,3-Dihydroxy-3-methylpentanoate. (R)-2,3-Dihydroxy-3-methylpentanoate + NADP+ <=> (R)-3-Hydroxy-3-methyl-2-oxopentanoate + NADPH + H+ (R05068, EC 1.1.1.86). Catalysed by ketol-acid reductoisomerase: 102595769, 102601054.
9. (R)-2,3-Dihydroxy-3-methylpentanoate => (S)-3-Methyl-2-oxopentanoic acid. (R)-2,3-Dihydroxy-3-methylpentanoate <=> (S)-3-Methyl-2-oxopentanoic acid + H2O (R05070, EC 4.2.1.9). Catalysed by dihydroxy-acid dehydratase: 102603493, 102606211.
10. (S)-3-Methyl-2-oxopentanoic acid <=> L-Isoleucine. L-Isoleucine + 2-Oxoglutarate <=> (S)-3-Methyl-2-oxopentanoic acid + L-Glutamate (R02199, EC 2.6.1.42). Catalysed by branched-chain amino acid aminotransferase: BCAT2, BCAT1, 102585781, 102591763, 102594516, 102602757, 102603093.

Reaction sequence 2:
1. Oxaloacetate + Acetyl-CoA => Citrate. Citrate + CoA <=> Acetyl-CoA + H2O + Oxaloacetate (R00351, EC 2.3.3.1). Catalysed by citrate synthase: 102594559, 102595372, 102595659.
2. Citrate => Isocitrate. Citrate <=> cis-Aconitate + H2O (R01325, EC 4.2.1.3). Catalysed by aconitate hydratase: 102579951, Aconitase (102587698), 102589351. Then: Isocitrate <=> cis-Aconitate + H2O (R01900, EC 4.2.1.3). Catalysed by aconitate hydratase: 102579951, Aconitase, 102589351. Alternatively: Citrate <=> Isocitrate (R01324, EC 4.2.1.3). Catalysed by aconitate hydratase: 102579951, Aconitase, 102589351.
3. Isocitrate => 2-Oxoglutarate. Isocitrate + NADP+ <=> Oxalosuccinate + NADPH + H+ (R01899, EC 1.1.1.42). Catalysed by isocitrate dehydrogenase: 102578331, IDH (102591365), ICDH-2 (102598317). Then: Oxalosuccinate <=> 2-Oxoglutarate + CO2 (R00268, EC 1.1.1.42). Catalysed by isocitrate dehydrogenase: 102578331, IDH, ICDH-2. Alternatively: Isocitrate + NADP+ <=> 2-Oxoglutarate + CO2 + NADPH + H+ (R00267, EC 1.1.1.42). Catalysed by isocitrate dehydrogenase: 102578331, IDH, ICDH-2. Alternatively: Isocitrate + NAD+ <=> 2-Oxoglutarate + CO2 + NADH + H+ (R00709, EC 1.1.1.41). Catalysed by isocitrate dehydrogenase (NAD+): 102589944, 3-IPM-DH (102592957), 102602245, 102603033.

Reaction sequence 3:
1. L-Glutamate => N-Acetyl-L-glutamate. Acetyl-CoA + L-Glutamate <=> CoA + N-Acetyl-L-glutamate (R00259, EC 2.3.1.1). Catalysed by glutamate N-acetyltransferase / amino-acid N-acetyltransferase: 102586102; amino-acid N-acetyltransferase: 102590492, 102598178.
2. N-Acetyl-L-glutamate => N-Acetyl-L-glutamate 5-phosphate. ATP + N-Acetyl-L-glutamate <=> ADP + N-Acetyl-L-glutamate 5-phosphate (R02649, EC 2.7.2.8). Catalysed by acetylglutamate kinase: 102589347.
3. N-Acetyl-L-glutamate 5-phosphate => N-Acetyl-L-glutamate 5-semialdehyde. N-Acetyl-L-glutamate 5-semialdehyde + Orthophosphate + NADP+ <=> N-Acetyl-L-glutamate 5-phosphate + NADPH + H+ (R03443, EC 1.2.1.38). Catalysed by N-acetyl-gamma-glutamyl-phosphate reductase: 102583061.
4. N-Acetyl-L-glutamate 5-semialdehyde => N-Acetylornithine. N-Acetylornithine + 2-Oxoglutarate <=> N-Acetyl-L-glutamate 5-semialdehyde + L-Glutamate (R02283, EC 2.6.1.11). Catalysed by acetylornithine aminotransferase: 102578694.
5. N-Acetylornithine => L-Ornithine. N-Acetylornithine + H2O <=> Acetate + L-Ornithine (R00669, EC 3.5.1.14, 3.5.1.16). Catalysed by acetylornithine deacetylase: 102595902, 102596243, 102596574; aminoacylase: 102590216, 102593106. Alternatively: N-Acetylornithine + L-Glutamate <=> L-Ornithine + N-Acetyl-L-glutamate (R02282, EC 2.3.1.35). Catalysed by glutamate N-acetyltransferase / amino-acid N-acetyltransferase: 102586102.

Reaction sequence 4:
1. 3-Methyl-2-oxobutanoic acid + Acetyl-CoA => alpha-Isopropylmalate. alpha-Isopropylmalate + CoA <=> Acetyl-CoA + 3-Methyl-2-oxobutanoic acid + H2O (R01213, EC 2.3.3.13). Catalysed by 2-isopropylmalate synthase: 102578565, 102593340, 102593662, 102599813, 102601609.
2. alpha-Isopropylmalate => (2R,3S)-3-Isopropylmalate. alpha-Isopropylmalate <=> 2-Isopropylmaleate + H2O (R03968, EC 4.2.1.33). Catalysed by 3-isopropylmalate/(R)-2-methylmalate dehydratase large subunit: 102602969; 3-isopropylmalate/(R)-2-methylmalate dehydratase small subunit: 102596097. Then: (2R,3S)-3-Isopropylmalate <=> 2-Isopropylmaleate + H2O (R04001, EC 4.2.1.33). Catalysed by 3-isopropylmalate/(R)-2-methylmalate dehydratase large subunit: 102602969; 3-isopropylmalate/(R)-2-methylmalate dehydratase small subunit: 102596097.
3. (2R,3S)-3-Isopropylmalate => 4-Methyl-2-oxopentanoate. (2R,3S)-3-Isopropylmalate + NAD+ <=> (2S)-2-Isopropyl-3-oxosuccinate + NADH + H+ (R04426, EC 1.1.1.85). Catalysed by 3-isopropylmalate dehydrogenase: 102586564. Then: 4-Methyl-2-oxopentanoate + CO2 <=> (2S)-2-Isopropyl-3-oxosuccinate (R01652). Non-enzymatic.

Reaction sequence 5 (genes listed for only part of it):
1. Pyruvate => (R)-2-Methylmalate. Reaction R07399. No gene is listed for this step.
2. (R)-2-Methylmalate => 2-Methylmaleate. (R)-2-Methylmalate <=> 2-Methylmaleate + H2O (R03896, EC 4.2.1.35). Catalysed by 3-isopropylmalate/(R)-2-methylmalate dehydratase large subunit: 102602969; 3-isopropylmalate/(R)-2-methylmalate dehydratase small subunit: 102596097.
3. 2-Methylmaleate => D-erythro-3-Methylmalate. 2-Methylmaleate + H2O <=> D-erythro-3-Methylmalate (R03898, EC 4.2.1.35). Catalysed by 3-isopropylmalate/(R)-2-methylmalate dehydratase large subunit: 102602969; 3-isopropylmalate/(R)-2-methylmalate dehydratase small subunit: 102596097.
4. D-erythro-3-Methylmalate => 2-Oxobutanoate. 2-Oxobutanoate + CO2 + NADH + H+ <=> D-erythro-3-Methylmalate + NAD+ (R00994, EC 1.1.1.85). Catalysed by 3-isopropylmalate dehydrogenase: 102586564.

Further reactions:
- L-Aspartate => 4-Phospho-L-aspartate. ATP + L-Aspartate <=> ADP + 4-Phospho-L-aspartate (R00480, EC 2.7.2.4). Catalysed by aspartate kinase: 102596625.
- 4-Phospho-L-aspartate => L-Aspartate 4-semialdehyde. L-Aspartate 4-semialdehyde + Orthophosphate + NADP+ <=> 4-Phospho-L-aspartate + NADPH + H+ (R02291, EC 1.2.1.11). Catalysed by aspartate-semialdehyde dehydrogenase: 102596301.
- 2-Oxoglutarate <=> L-Glutamate. L-Alanine + 2-Oxoglutarate <=> Pyruvate + L-Glutamate (R00258, EC 2.6.1.2). Catalysed by alanine transaminase: 102588758, 102601418; glutamate--glyoxylate aminotransferase: 102586190, 102591453.
- Links 2-Oxoglutarate + L-Phenylalanine and L-Glutamate + Phenylpyruvate. L-Phenylalanine + 2-Oxoglutarate <=> Phenylpyruvate + L-Glutamate (R00694, EC 2.6.1.1). Catalysed by aspartate aminotransferase, chloroplastic: 102605614; aspartate aminotransferase, cytoplasmic: 102579446, 102589321; aspartate aminotransferase, mitochondrial: 102591539, 102605189.
- Links 2-Oxoglutarate + L-Tyrosine and L-Glutamate + 3-(4-Hydroxyphenyl)pyruvate. L-Tyrosine + 2-Oxoglutarate <=> 3-(4-Hydroxyphenyl)pyruvate + L-Glutamate (R00734, EC 2.6.1.1). Catalysed by aspartate aminotransferase, chloroplastic: 102605614; aspartate aminotransferase, cytoplasmic: 102579446, 102589321; aspartate aminotransferase, mitochondrial: 102591539, 102605189.
- 2-Oxoglutarate => Succinyl-CoA. 2-Oxoglutarate + CoA + NAD+ <=> Succinyl-CoA + CO2 + NADH + H+ (R08549, EC 1.2.1.105). Catalysed by 2-oxoglutarate dehydrogenase E1 component: 102591883, 102603826; dihydrolipoyl dehydrogenase: LPD2 (102577866), 102599296, 102602804, 102605442; 2-oxoglutarate dehydrogenase E2 component (dihydrolipoamide succinyltransferase): 102602931, 102604382.
- 2-Oxoadipate => Glutaryl-CoA. 2-Oxoadipate + CoA + NAD+ <=> Glutaryl-CoA + CO2 + NADH + H+ (R01933, EC 1.2.1.-). Catalysed by dihydrolipoyl dehydrogenase: LPD2, 102599296, 102602804, 102605442; 2-oxoglutarate dehydrogenase E2 component (dihydrolipoamide succinyltransferase): 102602931, 102604382.
- Pyruvate => Acetyl-CoA. Pyruvate + CoA + NAD+ <=> Acetyl-CoA + CO2 + NADH + H+ (R00209, EC 1.2.1.104). Catalysed by pyruvate dehydrogenase E1 component subunit alpha: PDHE1-A (102583771), 102594416, 102601242, 102606109; pyruvate dehydrogenase E1 component subunit beta: 102588566, 102588815, 102602122, 102602262, 102604284; dihydrolipoyl dehydrogenase: LPD2, 102599296, 102602804, 102605442; pyruvate dehydrogenase E2 component (dihydrolipoyllysine-residue acetyltransferase): 102579301, 102583674, 102589456, 102592754.
- 3-Methyl-2-oxobutanoic acid => 2-Methylpropanoyl-CoA. 3-Methyl-2-oxobutanoic acid + CoA + NAD+ <=> 2-Methylpropanoyl-CoA + CO2 + NADH + H+ (R01210, EC 1.2.1.25). Catalysed by 2-oxoisovalerate dehydrogenase E1 component subunit alpha: 102580777, 102581690, 102582020, 102587414, 102587744, 102601702; 2-oxoisovalerate dehydrogenase E1 component subunit beta: 102584009; dihydrolipoyl dehydrogenase: LPD2, 102599296, 102602804, 102605442; 2-oxoisovalerate dehydrogenase E2 component (dihydrolipoyl transacylase): BCE2 (102589176).
- 2-Oxobutanoate <=> (S)-2-Aminobutanoate. (S)-2-Aminobutanoate + 2-Oxoglutarate <=> 2-Oxobutanoate + L-Glutamate (R10991, EC 2.6.1.42). Catalysed by branched-chain amino acid aminotransferase: BCAT2, BCAT1, 102585781, 102591763, 102594516, 102602757, 102603093.
- 2-Oxobutanoate <=> (S)-2-Aminobutanoate. L-Alanine + 2-Oxobutanoate <=> Pyruvate + (S)-2-Aminobutanoate (R10992, EC 2.6.1.44). Catalysed by alanine-glyoxylate transaminase / (R)-3-amino-2-methylpropionate-pyruvate transaminase: 102582419, 102589300.
- (S)-3-Methyl-2-oxopentanoic acid => (S)-2-Methylbutanoyl-CoA. (S)-3-Methyl-2-oxopentanoic acid + CoA + NAD+ <=> (S)-2-Methylbutanoyl-CoA + CO2 + NADH + H+ (R03171, EC 1.2.1.25). Catalysed by 2-oxoisovalerate dehydrogenase E1 component subunit alpha: 102580777, 102581690, 102582020, 102587414, 102587744, 102601702; 2-oxoisovalerate dehydrogenase E1 component subunit beta: 102584009; dihydrolipoyl dehydrogenase: LPD2, 102599296, 102602804, 102605442; 2-oxoisovalerate dehydrogenase E2 component (dihydrolipoyl transacylase): BCE2.
- Oxaloacetate <=> L-Aspartate. L-Aspartate + 2-Oxoglutarate <=> Oxaloacetate + L-Glutamate (R00355, EC 2.6.1.1). Catalysed by aspartate aminotransferase, chloroplastic: 102605614; aspartate aminotransferase, cytoplasmic: 102579446, 102589321; aspartate aminotransferase, mitochondrial: 102591539, 102605189.
- alpha-Isopropylmalate => (2R,3S)-3-Isopropylmalate. (2R,3S)-3-Isopropylmalate <=> alpha-Isopropylmalate (R10170, EC 4.2.1.33). Catalysed by 3-isopropylmalate/(R)-2-methylmalate dehydratase large subunit: 102602969; 3-isopropylmalate/(R)-2-methylmalate dehydratase small subunit: 102596097.
- (2R,3S)-3-Isopropylmalate => 4-Methyl-2-oxopentanoate. (2R,3S)-3-Isopropylmalate + NAD+ <=> 4-Methyl-2-oxopentanoate + CO2 + NADH + H+ (R10052, EC 1.1.1.85). Catalysed by 3-isopropylmalate dehydrogenase: 102586564.
- 4-Methyl-2-oxopentanoate <=> L-Leucine. L-Leucine + 2-Oxoglutarate <=> 4-Methyl-2-oxopentanoate + L-Glutamate (R01090, EC 2.6.1.42). Catalysed by branched-chain amino acid aminotransferase: BCAT2, BCAT1, 102585781, 102591763, 102594516, 102602757, 102603093.
- 4-Methyl-2-oxopentanoate => 3-Methylbutanoyl-CoA. 4-Methyl-2-oxopentanoate + CoA + NAD+ <=> 3-Methylbutanoyl-CoA + CO2 + NADH + H+ (R01651, EC 1.2.1.25). Catalysed by 2-oxoisovalerate dehydrogenase E1 component subunit alpha: 102580777, 102581690, 102582020, 102587414, 102587744, 102601702; 2-oxoisovalerate dehydrogenase E1 component subunit beta: 102584009; dihydrolipoyl dehydrogenase: LPD2, 102599296, 102602804, 102605442; 2-oxoisovalerate dehydrogenase E2 component (dihydrolipoyl transacylase): BCE2.
- L-Alanine <=> Pyruvate. L-Alanine + Glyoxylate <=> Pyruvate + Glycine (R00369, EC 2.6.1.44). Catalysed by alanine-glyoxylate transaminase / (R)-3-amino-2-methylpropionate-pyruvate transaminase: 102582419, 102589300; alanine-glyoxylate transaminase / serine-glyoxylate transaminase / serine-pyruvate transaminase: 102592345; glutamate--glyoxylate aminotransferase: 102586190, 102591453.
- Indolylmethylthiohydroximate => Indolylmethyl-desulfoglucosinolate. Indolylmethylthiohydroximate + UDP-glucose <=> Indolylmethyl-desulfoglucosinolate + UDP (R08164, EC 2.4.1.195). Catalysed by N-hydroxythioamide S-beta-glucosyltransferase: 102603088, 102603422.
- 2-(2'-Methylthio)ethylmalic acid <=> 3-(2'-Methylthio)ethylmalic acid (R08620, EC 4.2.1.170). Catalysed by 3-isopropylmalate/(R)-2-methylmalate dehydratase large subunit: 102602969.
- Links 2-Oxo-5-methylthiopentanoic acid and Homomethionine. 2-Oxo-5-methylthiopentanoic acid + L-Amino acid <=> Homomethionine + 2-Oxo acid (R08622, EC 2.6.1.-). Catalysed by branched-chain amino acid aminotransferase: BCAT2, BCAT1, 102585781, 102591763, 102594516, 102602757, 102603093.
- 4-Methylthiobutylthiohydroximate => 3-Methylthiopropyl-desulfoglucosinolate. 4-Methylthiobutylthiohydroximate + UDP-glucose <=> 3-Methylthiopropyl-desulfoglucosinolate + UDP (R08668, EC 2.4.1.195). Catalysed by N-hydroxythioamide S-beta-glucosyltransferase: 102603088, 102603422.
- 2-(3'-Methylthio)propylmalic acid <=> 3-(3'-Methylthio)propylmalic acid (R08624, EC 4.2.1.170). Catalysed by 3-isopropylmalate/(R)-2-methylmalate dehydratase large subunit: 102602969.
- Links 2-Oxo-6-methylthiohexanoic acid and Dihomomethionine. 2-Oxo-6-methylthiohexanoic acid + L-Amino acid <=> Dihomomethionine + 2-Oxo acid (R08626, EC 2.6.1.-). Catalysed by branched-chain amino acid aminotransferase: BCAT2, BCAT1, 102585781, 102591763, 102594516, 102602757, 102603093.
- 2-(4'-Methylthio)butylmalic acid <=> 3-(4'-Methylthio)butylmalic acid (R08628, EC 4.2.1.170). Catalysed by 3-isopropylmalate/(R)-2-methylmalate dehydratase large subunit: 102602969.
- 2-(5'-Methylthio)pentylmalic acid <=> 3-(5'-Methylthio)pentylmalic acid (R08634, EC 4.2.1.170). Catalysed by 3-isopropylmalate/(R)-2-methylmalate dehydratase large subunit: 102602969.
- 2-(6'-Methylthio)hexylmalic acid <=> 3-(6'-Methylthio)hexylmalic acid (R08641, EC 4.2.1.170). Catalysed by 3-isopropylmalate/(R)-2-methylmalate dehydratase large subunit: 102602969.
- 2-(7'-Methylthio)heptylmalic acid <=> 3-(7'-Methylthio)heptylmalic acid (R08645, EC 4.2.1.170). Catalysed by 3-isopropylmalate/(R)-2-methylmalate dehydratase large subunit: 102602969.
- Phenylacetothiohydroximate => Benzyl-desulfoglucosinolate. UDP-glucose + Phenylacetothiohydroximate <=> UDP + Desulfoglucotropeolin (R03213, EC 2.4.1.195). Catalysed by N-hydroxythioamide S-beta-glucosyltransferase: 102603088, 102603422.

Name of this pathway: 2-Oxocarboxylic acid metabolism - Solanum tuberosum (potato)
KEGG pathway sot01210
Class: Pathway map

Modules complete in this genome:
- Valine/isoleucine biosynthesis, pyruvate => valine / 2-oxobutanoate => isoleucine (M00019)
- Ornithine biosynthesis, glutamate => ornithine (M00028)
- Citrate cycle, first carbon oxidation, oxaloacetate => 2-oxoglutarate (M00010)
- Leucine biosynthesis, 2-oxoisovalerate => 2-oxoisocaproate (M00432)
- Pyruvate oxidation, pyruvate => acetyl-CoA (M00307)
